AGORA2 Lactobacillus paracasei BD II: Purine catabolism
Organism: Lactobacillus paracasei BD II
16 reactions and 18 genes.
Reactions are grouped by the subsystem they have in other AGORA2 strains.

1. 5aizc decarboxylase, EC 4.1.1.21
   5-amino-1-(5-phospho-D-ribosyl)imidazole-4-carboxylate + H+ -> 5-amino-1-(5-phospho-D-ribosyl)imidazole + CO2  (cytoplasm)
   Genes: ((LCBD_RS09595 or LCBD_RS06245) and LCBD_RS09600) or LCBD_RS06245 or LCBD_RS09595 or LCBD_RS09600

2. 5-Hydroxyisourate amidohydrolase
   5-Hydroxyisourate + H2O <-> 5-Hydroxy-2-oxo-4-ureido-2,5-dihydro-1H-imidazole-5-carboxylate + H+  (cytoplasm)
   Genes: LCBD_RS08140 or WP_003598753.1 or WP_012492101.1

3. 2-oxo-4-hydroxy-4-carboxy-5-ureidoimidazoline decarboxylase, EC 4.1.1.97
   5-Hydroxy-2-oxo-4-ureido-2,5-dihydro-1H-imidazole-5-carboxylate + H+ -> Allantoin + CO2  (cytoplasm)
   Genes: WP_012492116.1

4. Adenosine Deaminase, EC 3.5.4.4
   Adenosine + H2O + H+ -> Inosine + Ammonium  (cytoplasm)
   Genes: LCBD_RS11590 or WP_003604684.1

5. Purine-Nucleoside Phosphorylase (Inosine), EC 2.4.2.1, 2.4.2.15
   Inosine + phosphate <-> Hypoxanthine + alpha-D-Ribose 1-phosphate  (cytoplasm)
   Genes: LCBD_RS01350 or WP_003563103.1

6. Purine-Nucleoside Phosphorylase (Deoxyinosine), EC 2.4.2.1, 2.4.2.4
   Deoxyinosine + phosphate <-> 2-Deoxy-D-ribose 1-phosphate + Hypoxanthine  (cytoplasm)
   Genes: LCBD_RS01350 or WP_003563103.1

7. Purine-Nucleoside Phosphorylase (Deoxyadenosine), EC 2.4.2.1
   2-deoxyadenosine + phosphate <-> 2-Deoxy-D-ribose 1-phosphate + Adenine  (cytoplasm)
   Genes: LCBD_RS01350 or WP_003563103.1

8. Purine-Nucleoside Phosphorylase (Deoxyguanosine), EC 2.4.2.1, 2.4.2.4
   Deoxyguanosine + phosphate <-> 2-Deoxy-D-ribose 1-phosphate + Guanine  (cytoplasm)
   Genes: LCBD_RS01350 or WP_003563103.1

9. Guanine Deaminase, EC 3.5.4.3
   Guanine + H2O + H+ -> Ammonium + Xanthine  (cytoplasm)
   Genes: LCBD_RS11590 or WP_003604684.1

10. Xanthine hydrolysis
   H2O + Xanthine <-> 5-Ureido-4-imidazole carboxylate + H+  (cytoplasm)
   Genes: LCBD_RS11975

11. xanthine phosphoribosyltransferase, EC 2.4.2.22, 2.4.2.8
   5-Phospho-alpha-D-ribose 1-diphosphate + Xanthine -> Diphosphate + Xanthosine 5-phosphate  (cytoplasm)
   Genes: LCBD_RS13165 or LCBD_RS06235 or WP_003566514.1

12. Purine-Nucleoside Phosphorylase (Guanosine), EC 2.4.2.1, 2.4.2.15
   Guanosine + phosphate <-> Guanine + alpha-D-Ribose 1-phosphate  (cytoplasm)
   Genes: LCBD_RS01350 or WP_003563103.1

13. Purine nucleoside:orthophosphate ribosyltransferase
   Nebularine + phosphate <-> Purine + alpha-D-Ribose 1-phosphate  (cytoplasm)
   Genes: WP_003563103.1

14. Urate-3-ribonucleoside:orthophosphate D-ribosyltransferase
   phosphate + Urate-3-ribonucleoside <-> alpha-D-Ribose 1-phosphate + Urate  (cytoplasm)
   Genes: WP_012491876.1 or LCBD_RS11585

15. adenosine hydrolase, EC 3.2.2.8
   Adenosine + H2O -> Adenine + D-ribose  (cytoplasm)
   Genes: LCBD_RS01865

16. N-Formiminoglycine hydroxylase
   N-Formimidoylglycine <-> 4-Imidazolone + H2O + H+  (cytoplasm)
   Genes: LCBD_RS11975

Genes: LCBD_RS09595, LCBD_RS06245, LCBD_RS09600, LCBD_RS08140, WP_003598753.1, WP_012492101.1, LCBD_RS11590, WP_003604684.1, LCBD_RS01865, WP_012492116.1, LCBD_RS11975, WP_003563103.1, LCBD_RS01350, WP_012491876.1, LCBD_RS11585, LCBD_RS13165, LCBD_RS06235, WP_003566514.1